minNW_allOutput (diCenzo-GC/Tn-Core): Lysine biosynthesis
Organism: an organism or community that the file does not name
8 reactions and 7 genes.
The model file names no subsystems; reactions are grouped by the subsystem or pathway that their identifiers have in BiGG, VMH, KEGG or MetaCyc, so a group may be only a fragment of its pathway.

1. Succinyl-CoA:2,3,4,5-tetrahydropyridine-2,6-dicarboxylate, EC 2.3.1.117
   H2O + Succinyl-CoA + tetrahydrodipicolinate <-> CoA + N-Succinyl-L-2-amino-6-oxopimelate  (cytosol)
   Genes: smc01732
   Note: PROTEIN_ASSOCIATION:dapD;KEGG_RID:R04365;PROTEIN_CLASS:2.3.1.117

2. N-Succinyl-L-2,6-diaminoheptanedioate:2-ocoglytarate, EC 2.6.1.17
   L-Glutamate + N-Succinyl-L-2-amino-6-oxopimelate -> 2-Oxoglutarate + N-Succinyl-L-2,6-diaminopimelate  (cytosol)
   Genes: unknown gene
   Note: PROTEIN_ASSOCIATION:Unknown;KEGG_RID:R04475;PROTEIN_CLASS:2.6.1.17

3. N-Succinyl-LL-2,6-diaminoheptanedioate amidohydrolase, EC 3.5.1.18
   H2O + N-Succinyl-L-2,6-diaminopimelate <-> Succinate + LL-2,6-Diaminopimelate  (cytosol)
   Genes: smc01096
   Note: PROTEIN_ASSOCIATION:dapE;KEGG_RID:R02734;PROTEIN_CLASS:3.5.1.18

4. LL-2,6-Diaminoheptanedioate 2-epimerase, EC 5.1.1.7
   LL-2,6-Diaminopimelate <-> meso-2,6-Diaminopimelate  (cytosol)
   Genes: smc03856
   Note: PROTEIN_ASSOCIATION:dapF;KEGG_RID:R02735;PROTEIN_CLASS:5.1.1.7

5. UDP-N-acetylmuramoyl-L-alanyl-D-glutamate:meso-2,6-, EC 6.3.2.13
   ATP + meso-2,6-Diaminopimelate + UDP-N-acetylmuramoyl-L-alanyl-D-glutamate -> H+ + ADP + Phosphate + UDP-N-acetylmuramoyl-L-alanyl-D-gamma-glutamyl-meso-2-6-diaminopimelate  (cytosol)
   Genes: smc01861
   Note: PROTEIN_ASSOCIATION:murE;KEGG_RID:R02788;PROTEIN_CLASS:6.3.2.13

6. UDP-N-acetylmuramoyl-L-alanyl-D-glutamyl-meso-2,6-, EC 6.3.2.10, 6.3.2.15
   ATP + UDP-N-acetylmuramoyl-L-alanyl-D-gamma-glutamyl-meso-2-6-diaminopimelate + Ala-Ala -> H+ + ADP + Phosphate + UDP-N-acetylmuramoyl-L-alanyl-D-glutamyl-6-carboxy-L-lysyl-D-alanyl- D-alanine  (cytosol)
   Genes: smc01862
   Note: PROTEIN_ASSOCIATION:murF;KEGG_RID:R04617;PROTEIN_CLASS:6.3.2.10

7. meso-2,6-Diaminoheptanedioate carboxy-lyase, EC 4.1.1.20
   H+ + meso-2,6-Diaminopimelate -> CO2 + L-Lysine  (cytosol)
   Genes: smc00723
   Note: PROTEIN_ASSOCIATION:lysA;KEGG_RID:R00451;PROTEIN_CLASS:4.1.1.20

8. 2,3,4,5-Tetrahydrodipicolinate:NADP+ oxidoreductase, EC 1.3.1.26
   NADP + tetrahydrodipicolinate <-> H+ + NADPH + Dihydrodipicolinate  (cytosol)
   Genes: smc02837
   Note: PROTEIN_ASSOCIATION:dapB;KEGG_RID:R04199;PROTEIN_CLASS:1.3.1.26

Genes: smc01862, smc03856, smc01096, smc01861, smc00723, smc01732, smc02837